bin31.fa_assembly.RAST.mdl (vicru93/Community-scale-metabolic-modelling-in-AD): genome-scale metabolic model of an organism or community that the file does not name
File bin31.fa_assembly.RAST.mdl.xml in the GitHub repository vicru93/Community-scale-metabolic-modelling-in-AD.

The model has 718 reactions, 755 metabolites and 855 genes. Metabolites by compartment: cytosol 681, extracellular space 74.
The model file names no subsystems; reactions are grouped by the subsystem or pathway that their identifiers have in BiGG, VMH, KEGG or MetaCyc, so a group may be only a fragment of its pathway.

Subsystems (reactions, genes):
- Exchange and demand reactions: 75, 0
- Reactions with no subsystem: 69, 97
- Purine metabolism: 40, 49
- Transport: 39, 31
- Pyrimidine metabolism: 35, 53
- Methane metabolism: 35, 74
- Porphyrin and chlorophyll metabolism: 26, 43
- Glycerophospholipid metabolism: 21, 14
- Phenylalanine, tyrosine and tryptophan biosynthesis: 19, 33
- Glycine, serine and threonine metabolism: 19, 29
- Lysine biosynthesis: 15, 14
- Valine, leucine and isoleucine biosynthesis: 14, 24
- Transport, extracellular: 13, 22
- Terpenoid backbone biosynthesis: 13, 12
- Arginine and proline metabolism: 12, 25
- Alanine, aspartate and glutamate metabolism: 12, 42
- Cysteine and methionine metabolism: 12, 24
- Glycolysis / Gluconeogenesis: 12, 39
- Nicotinate and nicotinamide metabolism: 11, 16
- Histidine metabolism: 10, 20
- Riboflavin metabolism: 10, 13
- Pantothenate and CoA biosynthesis: 9, 10
- Amino sugar and nucleotide sugar metabolism: 8, 9
- Streptomycin biosynthesis: 7, 14
- Glyoxylate and dicarboxylate metabolism: 7, 12
- Pyruvate metabolism: 7, 13
- archaetidylserine and archaetidylethanolamine biosynthesis: 7, 16
- Citrate cycle (TCA cycle): 6, 28
- Transport, Inner Membrane: 6, 3
- Thiamine metabolism: 6, 10
- molybdenum cofactor biosynthesis: 6, 12
- methanofuran biosynthesis: 6, 5
- Pentose and glucuronate interconversions: 5, 6
- Peptidoglycan biosynthesis: 5, 10
- Inorganic Ion Transport and Metabolism: 5, 14
- Pentose phosphate pathway: 5, 12
- Nitrogen metabolism: 4, 4
- Propanoate metabolism: 4, 15
- Fructose and mannose metabolism: 3, 7
- Inositol phosphate metabolism: 3, 4
- Valine, leucine and isoleucine degradation: 3, 2
- Folate biosynthesis: 3, 6
- Transport, Outer Membrane Porin: 3, 1
- Cofactor and Prosthetic Group Biosynthesis: 3, 6
- methyl-coenzyme M oxidation to CO2: 3, 7
- Vitamins & Cofactor Biosynthesis: 3, 0
- Amino Acid Metabolism: 2, 2
- Phenylalanine metabolism: 2, 7
- Biotin metabolism: 2, 1
- Fatty acid activation: 2, 8
- Tyrosine metabolism: 2, 4
- adenosylcobalamin biosynthesis II (aerobic): 2, 2
- Butanoate metabolism: 2, 10
- Vitamin B6 metabolism: 2, 6
- long-chain fatty acid activation: 2, 8
- Nucleotide Salvage Pathway: 2, 2
- reductive acetyl coenzyme A pathway I (homoacetogenic bacteria): 2, 8
- methanogenesis from H2 and CO2: 2, 13
- factor 420 biosynthesis: 2, 4
- tetrahydromethanopterin biosynthesis: 2, 5
- archaetidylinositol biosynthesis: 2, 1
- Lysine degradation: 2, 0
- Taurine and hypotaurine metabolism: 2, 0
- coenzyme M biosynthesis I: 2, 0
- Biosynthesis of siderophore group nonribosomal peptides: 1, 2
- (aminomethyl)phosphonate degradation: 1, 2
- Transport, Peroxisomal: 1, 2
- L-lysine biosynthesis I: 1, 2
- Peptidoglycan Metabolism: 1, 6
- Synthesis and degradation of ketone bodies: 1, 2
- superoxide radicals degradation: 1, 2
- Galactose metabolism: 1, 6
- Ubiquinone and other terpenoid-quinone biosynthesis: 1, 6
- Fatty acid biosynthesis: 1, 8
- Alternate Carbon Metabolism: 1, 2
- acetoin degradation: 1, 1
- Sulfur metabolism: 1, 1
- enterobacterial common antigen biosynthesis: 1, 2
- Benzoate degradation: 1, 2
- Central Metabolism: 1, 2
- Carbon fixation in photosynthetic organisms: 1, 2
- Glycerolipid metabolism: 1, 1
- Cofactor and Prosthetic Group Metabolism: 1, 4
- methanogenesis from acetate: 1, 4
- pyruvate fermentation to acetate and lactate I: 1, 2
- S-methyl-5'-thioadenosine degradation III: 1, 1
- superpathway of branched chain amino acid biosynthesis: 1, 4
- bis(tungstenpterin) cofactor biosynthesis: 1, 4
- ATP biosynthesis: 1, 18
- prenylated FMNH2 biosynthesis: 1, 2
- thioredoxin pathway: 1, 2
- thiazole biosynthesis I (facultative anaerobic bacteria): 1, 2
- thiazole component of thiamine diphosphate biosynthesis I: 1, 1
- D-Alanine metabolism: 1, 0
- Tryptophan metabolism: 1, 0
- Transport, Endoplasmic Reticular: 1, 0
- aminopropanol phosphate biosynthesis II: 1, 0
- L-lysine degradation VII: 1, 0
- Transport, Mitochondrial: 1, 0
- Methionine Metabolism: 1, 0
- Purine and Pyrimidine Biosynthesis: 1, 0
- Coenzyme M Biosynthesis: 1, 0
- Coenzyme B Biosynthesis: 1, 0
- Cysteine Metabolism: 1, 0
- One carbon pool by folate: 1, 0
- L-lysine degradation IX: 1, 0
- Nucleotide Metabolism: 1, 0

Biomass reaction GramNegativeBiomass: 0.0332 DNA + 0.6256 Protein + 0.2202 mRNA + 0.00548423 CoM + 0.00548423 5-O-({[(2S)-1-{[(1S)-1-carboxylato-4-{[(1S)-1-carboxylato-4-{[(1S)-1,3-dicarboxylatopropyl]amino}-4-oxobutyl]amino}-4-oxobutyl]amino}-1-oxopropan-2-yl]oxy}phosphinato)-1-deoxy-1-(8-hydroxy-2,4-dioxo-2H-pyrimido[4,5-b]quinolin-3-id-10(4H)-yl)-D-ribitol + 0.00548423 Calomide + 0.00548423 HTP + 0.00548423 Tetrahydrofolate + 0.00548423 Acetyl-CoA + 0.00548423 CoA + 0.00548423 NAD + 0.00548423 NADH + 0.00548423 NADP + 0.00548423 NADPH + 0.00548423 Succinyl-CoA + 0.00548423 methanofuran b + 0.00548423 Putrescine + 0.00548423 Spermidine + 0.00548423 ACP + 0.0106068 2,3-bis-O-geranylgeranyl-sn-glycero-1-phosphoethanolamine + 0.0106068 (2S)-2,3-bis{[(3R,7R,11R)-3,7,11,15-tetramethylhexadecyl]oxy}propyl (1S,2R,3S,4S,5R,6R)-2,3,4,6-tetrahydroxy-5-(phosphonatooxy)cyclohexyl phosphate + 0.0106068 2,3-O-diphytanyl-sn-glycero-1-phospho-myo-inositol + 0.0106068 2,3-O-phytanyl-sn-glycero-1-phosphoethanolamine + 0.0106068 (2S,8S,12E,16E,20E)-2-azaniumyl-13,17,21,25-tetramethyl-5-oxido-8-{[(2E,6E,10E)-3,7,11,15-tetramethylhexadeca-2,6,10,14-tetraen-1-yl]oxy}-4,6,10-trioxa-5-phosphahexacosa-12,16,20,24-tetraen-1-oate 5-oxide + 0.0106068 (2S,8S,13R,17R,21R)-2-azaniumyl-13,17,21,25-tetramethyl-5-oxido-8-{[(3R,7R,11R)-3,7,11,15-tetramethylhexadecyl]oxy}-4,6,10-trioxa-5-phosphahexacosan-1-oate 5-oxide + 0.00432681 UDP-glucose + 0.00432681 UDP-galactose + 0.00432681 UDP-N-acetyl-D-galactosamine + 0.00432681 UDPglucuronate + 40 ATP + 40 H2O => 0.00548423 Dimethylbenzimidazole + 0.00548423 Cobinamide + 39.9945 ADP + 0.00548423 apo-ACP + 39.9945 Phosphate + 40 H+ + Biomass